# Mismatch repair - Yersinia enterocolitica subsp. enterocolitica 8081 (serotype 0:8)
KEGG pathway yen03430
Organism: Yersinia enterocolitica subsp. enterocolitica 8081 (serotype 0:8) (Prokaryotes > Bacteria > Enterobacteria > Yersinia)
Projected from a reference pathway through KEGG orthologs, so not all of it need apply to this organism.
Class: Genetic Information Processing > Replication and repair

DNA mismatch repair (MMR) is a highly conserved biological pathway that plays a key role in maintaining genomic stability. MMR corrects DNA mismatches generated during DNA replication, thereby preventing mutations from becoming permanent in dividing cells. MMR also suppresses homologous recombination and was recently shown to play a role in DNA damage signaling. Defects in MMR are associated with genome-wide instability, predisposition to certain types of cancer including HNPCC, resistance to certain chemotherapeutic agents, and abnormalities in meiosis and sterility in mammalian systems. The Escherichia coli MMR pathway has been extensively studied and is well characterized. In E. coli, the mismatch-activated MutS-MutL-ATP complex licenses MutH to incise the nearest unmethylated GATC sequence. UvrD and an exonuclease generate a gap. This gap is filled by pol III and DNA ligase. The GATC sites are then methylated by Dam. Several human MMR proteins have been identified based on their homology to E. coli MMR proteins. These include human homologs of MutS and MutL. Although E. coli MutS and MutL proteins are homodimers, human MutS and MutL homologs are heterodimers. The role of hemimethylated dGATC sites as a signal for strand discrimination is not conserved from E. coli to human. Human MMR is presumed to be nick-directed in vivo, and is thought to discriminate daughter and template strands using a strand-specific nick.

Genes:
- mutS (YE0776): DNA mismatch repair protein MutS [K03555]
- mutL (YE0375): DNA mismatch repair protein [K03572]
- mutH (YE3322): DNA mismatch repair protein [K03573]
- uvrD (YE0196): DNA helicase II [K03657; EC 5.6.2.4]
- sbcB (YE2758): exodeoxyribonuclease I [K01141; EC 3.1.11.1]
- xseA (YE1080): exodeoxyribonuclease VII large subunit [K03601; EC 3.1.11.6]
- xseB (YE3153): exodeoxyribonuclease VII small subunit [K03602; EC 3.1.11.6]
- exoX (YE1790): putative exodeoxyribonuclease [K10857; EC 3.1.11.-]
- YE2355: exodeoxyribonuclease [K10857; EC 3.1.11.-]
- recJ (YE3378): single-stranded-DNA-specific exonuclease [K07462; EC 3.1.-.-]
- ssb (YE3844): single-strand binding protein [K03111]
- dnaE (YE3269): DNA polymerase III, alpha chain [K02337; EC 2.7.7.7]
- dnaN (YE4172): DNA polymerase III, beta subunit protein [K02338; EC 2.7.7.7]
- dnaX (YE3093): DNA polymerase III subunit Tau (contains DNA polymerase III subunit Gamma) [K02343; EC 2.7.7.7]
- holA (YE2998): DNA polymerase III, delta subunit [K02340; EC 2.7.7.7]
- holB (YE1641): DNA polymerase III, delta' subunit [K02341; EC 2.7.7.7]
- dnaQ (YE0922): DNA polymerase III, epsilon chain [K02342; EC 2.7.7.7]
- holE (YE1794): DNA polymerase III, theta subunit [K02345; EC 2.7.7.7]
- holC (YE0499): DNA polymerase III, chi subunit [K02339; EC 2.7.7.7]
- holD (YE0562): DNA polymerase III, psi subunit [K02344; EC 2.7.7.7]
- YE0048: putative DNA ligase [K01972; EC 6.5.1.2]
- ligA (YE1211): DNA ligase [K01972; EC 6.5.1.2]
- dam (YE3972): DNA adenine methylase [K06223; EC 2.1.1.72]
